L-lysine degradation I in an organism or community that the file does not name
Subsystem of GCA_013393365.1 (dienerlab/2026_strain_course), a genome-scale metabolic model of an organism or community that the file does not name. It holds 5 reactions and 2 genes.

1. L-lysine carboxy-lyase (cadaverine-forming) (rxn00322_c0), EC 4.1.1.18
   H+ + L-Lysine -> CO2 + Cadaverine  (cytosol)
   Genes: AP022321_1_1290
   KEGG R00462; MetaNetX MNXR101256

2. 3-aminopropanal:NAD+ oxidoreductase (rxn00653_c0), EC 1.2.1.3
   2 H+ + NADH + beta-Alanine <-> H2O + NAD + 3-Aminopropanal  (cytosol)
   Genes: AP022321_1_1345
   KEGG R00904; MetaNetX MNXR95748

3. glutarate-semialdehyde:NAD+ oxidoreductase (rxn01729_c0), EC 1.2.1.20
   H2O + NAD + 5-Oxopentanoate <-> 2 H+ + NADH + Glutarate  (cytosol)
   Genes: AP022321_1_1345
   KEGG R02401; MetaNetX MNXR102248

4. 4-aminobutanal:NAD+ 1-oxidoreductase (rxn01851_c0), EC 1.2.1.3
   H2O + NAD + 4-Aminobutanal -> 2 H+ + NADH + GABA  (cytosol)
   Genes: AP022321_1_1345
   KEGG R02549; MetaNetX MNXR95191

5. 1-pyrroline dehydrogenase (rxn13788_c0), EC 1.2.1.19
   2 H2O + NAD + 1-Pyrroline -> 2 H+ + NADH + GABA  (cytosol)
   Genes: AP022321_1_1345
   MetaNetX MNXR114986